stearate biosynthesis II (bacteria and plants) in an organism or community that the file does not name
Subsystem of Faecimonas_sp017886705_corn_gapFilled_adapted (ParkinsonLab/Chicken_microbiome), a genome-scale metabolic model of an organism or community that the file does not name. It holds 65 reactions and 4 genes.

- ATP + CoA + Butyrate => PPi + H+ + AMP + Butyryl-CoA in the cytosol. Butanoate:CoA ligase (AMP-forming) (EC 6.2.1.2, 6.2.1.3), encoded by k141_183_36281_34605 or k141_199_17642_19291.
- ATP + CoA + Palmitate => PPi + H+ + AMP + Palmitoyl-CoA in the cytosol. Palmitate:CoA ligase (AMP-forming) (EC 6.2.1.2, 6.2.1.3), encoded by k141_183_36281_34605 or k141_199_17642_19291.
- ATP + CoA + fa1 => PPi + AMP + fa1coa in the cytosol. FACOAL140(ISO) (EC 6.2.1.2, 6.2.1.3), encoded by k141_183_36281_34605 or k141_199_17642_19291.
- ATP + CoA + fa4 => PPi + AMP + fa4coa in the cytosol. FACOAL150(anteiso) (EC 6.2.1.2, 6.2.1.3), encoded by k141_183_36281_34605 or k141_199_17642_19291.
- ATP + CoA + fa3 => PPi + AMP + fa3coa in the cytosol. FACOAL150(ISO) (EC 6.2.1.2, 6.2.1.3), encoded by k141_183_36281_34605 or k141_199_17642_19291.
- ATP + CoA + fa6 => PPi + AMP + fa6coa in the cytosol. FACOAL160(ISO) (EC 6.2.1.2, 6.2.1.3), encoded by k141_183_36281_34605 or k141_199_17642_19291.
- ATP + CoA + fa12 => PPi + AMP + fa12coa in the cytosol. FACOAL170(anteiso) (EC 6.2.1.2, 6.2.1.3), encoded by k141_183_36281_34605 or k141_199_17642_19291.
- ATP + CoA + fa11 => PPi + AMP + fa11coa in the cytosol. FACOAL170(ISO) (EC 6.2.1.2, 6.2.1.3), encoded by k141_183_36281_34605 or k141_199_17642_19291.
- H+ + NADH + But-2-enoyl-[acyl-carrier protein] => NAD + Butyryl-ACP in the cytosol. Butyryl-[acyl-carrier protein]:malonyl-CoA C-acyltransferase(decarboxylating, oxoacyl- and enoyl-reducing) (EC 2.3.1.85, 2.3.1.86), encoded by k141_183_36281_34605 or k141_199_17654_19330.
- H+ + Butyryl-ACP + Malonyl-acyl-carrierprotein- => CO2 + 3-Oxohexanoyl-[acp] + ACP in the cytosol. butyryl-[acyl-carrier protein]:malonyl-[acyl-carrier-protein] C-acyltransferase (decarboxylating) (EC 2.3.1.85, 2.3.1.86), encoded by k141_183_36281_34605 or k141_199_17654_19330.
- NADP + D-3-Hydroxyhexanoyl-[acp] <=> H+ + NADPH + 3-Oxohexanoyl-[acp] in the cytosol. (3R)-3-Hydroxyhexanoyl-[acyl-carrier-protein]:NADP+ oxidoreductase (EC 2.3.1.85, 2.3.1.86), encoded by k141_183_36281_34605 or k141_199_17654_19330.
- H+ + NADH + (2E)-Dodecenoyl-[acp] => NAD + Dodecanoyl-ACP in the cytosol. Dodecanoyl-[acyl-carrier protein]:malonyl-CoA C-acyltransferase(decarboxylating, oxoacyl- and enoyl-reducing) (EC 2.3.1.85, 2.3.1.86), encoded by k141_183_36281_34605 or k141_199_17654_19330.
- H+ + Dodecanoyl-ACP + Malonyl-acyl-carrierprotein- => CO2 + 3-oxotetradecanoyl-acp + ACP in the cytosol. dodecanoyl-[acyl-carrier-protein]:malonyl-[acyl-carrier-protein] C-acyltransferase (decarboxylating) (EC 2.3.1.85, 2.3.1.86), encoded by k141_183_36281_34605 or k141_199_17654_19330.
- NADP + HMA <=> H+ + NADPH + 3-oxotetradecanoyl-acp in the cytosol. (3R)-3-Hydroxytetradecanoyl-[acyl-carrier-protein]:NADP+ oxidoreductase (EC 2.3.1.85, 2.3.1.86), encoded by k141_183_36281_34605 or k141_199_17654_19330.
- H2O + Dodecanoyl-ACP => H+ + ACP + ddca in the cytosol. Dodecanoyl-[acyl-carrier-protein] hydrolase (EC 3.1.2.21), encoded by k141_214_99372_101537.
- ATP + CoA + ddca => PPi + H+ + AMP + Lauroyl-CoA in the cytosol. acyl-coenzyme A ligase (EC 6.2.1.2, 6.2.1.3), encoded by k141_183_36281_34605 or k141_199_17642_19291.
- D-3-Hydroxyhexanoyl-[acp] <=> H2O + (2E)-Hexenoyl-[acp] in the cytosol. (3R)-3-Hydroxybutanoyl-[acyl-carrier-protein] hydro-lyase (EC 2.3.1.85, 2.3.1.86), encoded by k141_183_36281_34605 or k141_199_17654_19330.
- H+ + NADH + (2E)-Hexenoyl-[acp] => NAD + Hexanoyl-ACP in the cytosol. Hexanoyl-[acyl-carrier protein]:malonyl-CoA C-acyltransferase(decarboxylating, oxoacyl- and enoyl-reducing) (EC 2.3.1.85, 2.3.1.86), encoded by k141_183_36281_34605 or k141_199_17654_19330.
- H+ + Hexanoyl-ACP + Malonyl-acyl-carrierprotein- => CO2 + 3-oxooctanoyl-acp + ACP in the cytosol. hexanoyl-[acyl-carrier protein]:malonyl-[acyl-carrier-protein] C-acyltransferase (decarboxylating) (EC 2.3.1.85, 2.3.1.86), encoded by k141_183_36281_34605 or k141_199_17654_19330.
- NADP + (R)-3-Hydroxyoctanoyl-[acyl-carrier protein] <=> H+ + NADPH + 3-oxooctanoyl-acp in the cytosol. (3R)-3-Hydroxyoctanoyl-[acyl-carrier-protein]:NADP+ oxidoreductase (EC 2.3.1.85, 2.3.1.86), encoded by k141_183_36281_34605 or k141_199_17654_19330.
- R-3-hydroxypalmitoyl-acyl-carrierprotein- <=> H2O + (2E)-Hexadecenoyl-[acp] in the cytosol. (3R)-3-Hydroxypalmitoyl-[acyl-carrier-protein] hydro-lyase (EC 2.3.1.85, 2.3.1.86), encoded by k141_183_36281_34605 or k141_199_17654_19330.
- H+ + NADH + (2E)-Hexadecenoyl-[acp] => NAD + hexadecanoyl-acp in the cytosol. Hexadecanoyl-[acyl-carrier protein]:malonyl-CoA C-acyltransferase(decarboxylating, oxoacyl- and enoyl-reducing) (EC 2.3.1.85, 2.3.1.86), encoded by k141_183_36281_34605 or k141_199_17654_19330.
- (R)-3-Hydroxyoctanoyl-[acyl-carrier protein] => H2O + (2E)-Octenoyl-[acp] in the cytosol. (3R)-3-Hydroxybutanoyl-[acyl-carrier-protein] hydro-lyase (EC 2.3.1.85, 2.3.1.86), encoded by k141_183_36281_34605 or k141_199_17654_19330.
- H+ + NADH + (2E)-Octenoyl-[acp] => NAD + Octanoyl-ACP in the cytosol. Octanoyl-[acyl-carrier protein]:malonyl-CoA C-acyltransferase(decarboxylating, oxoacyl- and enoyl-reducing) (EC 2.3.1.85, 2.3.1.86), encoded by k141_183_36281_34605 or k141_199_17654_19330.
- H+ + Octanoyl-ACP + Malonyl-acyl-carrierprotein- => CO2 + 3-oxodecanoyl-acp + ACP in the cytosol. Octanoyl-[acyl-carrier protein]:malonyl-[acyl-carrier-protein] C-acyltransferase (decarboxylating) (EC 2.3.1.85, 2.3.1.86), encoded by k141_183_36281_34605 or k141_199_17654_19330.
- H+ + NADPH + 3-oxodecanoyl-acp => NADP + (R)-3-Hydroxydecanoyl-[acyl-carrier protein] in the cytosol. (3R)-3-Hydroxydecanoyl-[acyl-carrier-protein]:NADP+ oxidoreductase (EC 2.3.1.85, 2.3.1.86), encoded by k141_183_36281_34605 or k141_199_17654_19330.
- (R)-3-Hydroxydecanoyl-[acyl-carrier protein] <=> H2O + (2E)-Decenoyl-[acp] in the cytosol. (3R)-3-Hydroxybutanoyl-[acyl-carrier-protein] hydro-lyase (EC 2.3.1.85, 2.3.1.86), encoded by k141_183_36281_34605 or k141_199_17654_19330.
- H+ + NADH + (2E)-Decenoyl-[acp] => NAD + Decanoyl-ACP in the cytosol. Decanoyl-[acyl-carrier protein]:malonyl-CoA C-acyltransferase(decarboxylating, oxoacyl- and enoyl-reducing) (EC 2.3.1.85, 2.3.1.86), encoded by k141_183_36281_34605 or k141_199_17654_19330.
- H+ + Decanoyl-ACP + Malonyl-acyl-carrierprotein- => CO2 + 3-oxododecanoyl-acp + ACP in the cytosol. Decanoyl-[acyl-carrier protein]:malonyl-[acyl-carrier-protein] C-acyltransferase (decarboxylating) (EC 2.3.1.85, 2.3.1.86), encoded by k141_183_36281_34605 or k141_199_17654_19330.
- NADP + D-3-Hydroxydodecanoyl-[acp] <=> H+ + NADPH + 3-oxododecanoyl-acp in the cytosol. (3R)-3-Hydroxydodecanoyl-[acyl-carrier-protein]:NADP+ oxidoreductase (EC 2.3.1.85, 2.3.1.86), encoded by k141_183_36281_34605 or k141_199_17654_19330.
- H2O + Decanoyl-ACP => H+ + ACP + Decanoate in the cytosol. fatty-acyl-ACP hydrolase (EC 3.1.2.14), no gene assigned.
- ATP + CoA + Decanoate => PPi + H+ + AMP + Decanoyl-CoA in the cytosol. fatty-acid--CoA ligase (decanoate), peroxisomal (EC 6.2.1.2, 6.2.1.3), encoded by k141_183_36281_34605 or k141_199_17642_19291.
- H2O + Octanoyl-ACP => H+ + ACP + octanoate in the cytosol. fatty-acyl-ACP hydrolase (EC 3.1.2.14), no gene assigned.
- ATP + CoA + octanoate => PPi + H+ + AMP + Octanoyl-CoA in the cytosol. octanoyl-CoA ligase (EC 6.2.1.2, 6.2.1.3), encoded by k141_183_36281_34605 or k141_199_17642_19291.
- HMA <=> H2O + (2E)-Tetradecenoyl-[acp] in the cytosol. (3R)-3-Hydroxypalmitoyl-[acyl-carrier-protein] hydro-lyase (EC 2.3.1.85, 2.3.1.86), encoded by k141_183_36281_34605 or k141_199_17654_19330.
- H+ + NADH + (2E)-Tetradecenoyl-[acp] => NAD + Myristoyl-ACP in the cytosol. Tetradecanoyl-[acyl-carrier protein]:malonyl-CoA C-acyltransferase(decarboxylating, oxoacyl- and enoyl-reducing) (EC 2.3.1.85, 2.3.1.86), encoded by k141_183_36281_34605 or k141_199_17654_19330.
- H+ + Myristoyl-ACP + Malonyl-acyl-carrierprotein- => CO2 + 3-oxohexadecanoyl-acp + ACP in the cytosol. Tetradecanoyl-[acyl-carrier protein]:malonyl-[acyl-carrier-protein] C-acyltransferase (decarboxylating) (EC 2.3.1.85, 2.3.1.86), encoded by k141_183_36281_34605 or k141_199_17654_19330.
- NADP + R-3-hydroxypalmitoyl-acyl-carrierprotein- <=> H+ + NADPH + 3-oxohexadecanoyl-acp in the cytosol. (3R)-3-Hydroxypalmitoyl-[acyl-carrier-protein]:NADP+ oxidoreductase (EC 2.3.1.85, 2.3.1.86), encoded by k141_183_36281_34605 or k141_199_17654_19330.
- H2O + Myristoyl-ACP => H+ + ACP + Myristic acid in the cytosol. fatty-acyl-ACP hydrolase (EC 3.1.2.14), no gene assigned.
- ATP + CoA + Myristic acid => PPi + H+ + AMP + Myristoyl-CoA in the cytosol. acyl-coenzyme A ligase (EC 6.2.1.2, 6.2.1.3), encoded by k141_183_36281_34605 or k141_199_17642_19291.
- NADP + (R)-3-Hydroxybutanoyl-[acyl-carrier protein] <=> H+ + NADPH + Acetoacetyl-ACP in the cytosol. (3R)-3-Hydroxybutanoyl-[acyl-carrier protein]:NADP+ oxidoreductase (EC 2.3.1.85, 2.3.1.86), encoded by k141_183_36281_34605 or k141_199_17654_19330.
- H+ + Malonyl-acyl-carrierprotein- + Acetyl-ACP => CO2 + Acetoacetyl-ACP + ACP in the cytosol. Acyl-[acyl-carrier-protein]:malonyl-[acyl-carrier-protein] C-acyltransferase (decarboxylating) (EC 2.3.1.85, 2.3.1.86), encoded by k141_183_36281_34605 or k141_199_17654_19330.
- ATP [cytosol] + CoA [cytosol] + H+ [extracellular space] + Decanoate [extracellular space] => PPi [cytosol] + 2 H+ [cytosol] + AMP [cytosol] + Decanoyl-CoA [cytosol]. fatty-acid-CoA ligase (decanoate transport via vectoral Co-A coupling) (EC 6.2.1.2, 6.2.1.3), encoded by k141_183_36281_34605 or k141_199_17642_19291.
- ATP [cytosol] + CoA [cytosol] + H+ [extracellular space] + ddca [extracellular space] => PPi [cytosol] + 2 H+ [cytosol] + AMP [cytosol] + Lauroyl-CoA [cytosol]. fatty-acid-CoA ligase (dodecanoate transport via vectoral Co-A coupling) (EC 6.2.1.2, 6.2.1.3), encoded by k141_183_36281_34605 or k141_199_17642_19291.
- ATP [cytosol] + CoA [cytosol] + H+ [extracellular space] + Myristic acid [extracellular space] => PPi [cytosol] + 2 H+ [cytosol] + AMP [cytosol] + Myristoyl-CoA [cytosol]. fatty-acid-CoA ligase (tetradecanoate transport via vectoral Co-A coupling) (EC 6.2.1.2, 6.2.1.3), encoded by k141_183_36281_34605 or k141_199_17642_19291.
- ATP [cytosol] + CoA [cytosol] + H+ [extracellular space] + tetradecenoate [extracellular space] => PPi [cytosol] + H+ [cytosol] + AMP [cytosol] + Tetradecenoyl-CoA [cytosol]. fatty-acid-CoA ligase (tetradecenoate transport via vectoral Co-A coupling) (EC 6.2.1.2, 6.2.1.3), encoded by k141_183_36281_34605 or k141_199_17642_19291.
- ATP [cytosol] + CoA [cytosol] + H+ [extracellular space] + Palmitate [extracellular space] => PPi [cytosol] + 2 H+ [cytosol] + AMP [cytosol] + Palmitoyl-CoA [cytosol]. fatty-acid-CoA ligase (hexadecanoate transport via vectoral Co-A coupling) (EC 6.2.1.2, 6.2.1.3), encoded by k141_183_36281_34605 or k141_199_17642_19291.
- ATP [cytosol] + CoA [cytosol] + H+ [extracellular space] + hexadecenoate [extracellular space] => PPi [cytosol] + H+ [cytosol] + AMP [cytosol] + Hexadecenoyl-CoA [cytosol]. fatty-acid-CoA ligase (hexadecenoate transport via vectoral Co-A coupling) (EC 6.2.1.2, 6.2.1.3), encoded by k141_183_36281_34605 or k141_199_17642_19291.
- ATP [cytosol] + CoA [cytosol] + H+ [extracellular space] + ocdca [extracellular space] => PPi [cytosol] + 2 H+ [cytosol] + AMP [cytosol] + strcoa [cytosol]. fatty-acid-CoA ligase (octadecanoate transport via vectoral Co-A coupling) (EC 6.2.1.2, 6.2.1.3), encoded by k141_183_36281_34605 or k141_199_17642_19291.
- ATP [cytosol] + CoA [cytosol] + H+ [extracellular space] + octadecenoate [extracellular space] => PPi [cytosol] + H+ [cytosol] + AMP [cytosol] + Octadecenoyl-CoA [cytosol]. fatty-acid-CoA ligase (octadecenoate transport via vectoral Co-A coupling) (EC 6.2.1.2, 6.2.1.3), encoded by k141_183_36281_34605 or k141_199_17642_19291.
- ATP [cytosol] + CoA [cytosol] + H+ [extracellular space] + Hexanoate [extracellular space] => PPi [cytosol] + 2 H+ [cytosol] + AMP [cytosol] + Hexanoyl-CoA [cytosol]. fatty-acid-CoA ligase (hexanoate transport via vectoral Co-A coupling) (EC 6.2.1.2, 6.2.1.3), encoded by k141_183_36281_34605 or k141_199_17642_19291.
- ATP [cytosol] + CoA [cytosol] + H+ [extracellular space] + octanoate [extracellular space] => PPi [cytosol] + 2 H+ [cytosol] + AMP [cytosol] + Octanoyl-CoA [cytosol]. fatty-acid-CoA ligase (octanoate transport via vectoral Co-A coupling) (EC 6.2.1.2, 6.2.1.3), encoded by k141_183_36281_34605 or k141_199_17642_19291.
- ATP + CoA + octadecynoate => PPi + AMP + Octadecynoyl-CoA in the cytosol. fatty-acid--CoA ligase (octadecynoate) (EC 6.2.1.2, 6.2.1.3), encoded by k141_183_36281_34605 or k141_199_17642_19291.
- H2O + Octadecanoyl-ACP => H+ + ACP + ocdca in the cytosol. fatty-acyl-ACP hydrolase (EC 3.1.2.14), no gene assigned.
- ATP + CoA + ocdca => PPi + H+ + AMP + strcoa in the cytosol. acyl-coenzyme A ligase (EC 6.2.1.2, 6.2.1.3), encoded by k141_183_36281_34605 or k141_199_17642_19291.
- ATP + CoA + Fatty acid (Iso-C16:1) <=> PPi + H+ + AMP + Iso-C16:1 CoA in the cytosol. fatty-acid--CoA ligase (Iso-C16:1) (EC 6.2.1.2, 6.2.1.3), encoded by k141_183_36281_34605 or k141_199_17642_19291.
- ATP + CoA + Fatty acid (Anteiso-C17:1) <=> PPi + H+ + AMP + Anteiso-C17:1 CoA in the cytosol. fatty-acid--CoA ligase (anteiso-C17:1) (EC 6.2.1.2, 6.2.1.3), encoded by k141_183_36281_34605 or k141_199_17642_19291.
- ATP + CoA + Fatty acid (Iso-C17:1) <=> PPi + H+ + AMP + Iso-C17:1 CoA in the cytosol. fatty-acid--CoA ligase (Iso-C17:1) (EC 6.2.1.2, 6.2.1.3), encoded by k141_183_36281_34605 or k141_199_17642_19291.
- ATP + CoA + fa1 => PPi + AMP + Iso-C14:0 CoA in the cytosol. fatty-acid--CoA ligase (Iso-C14:0) (EC 6.2.1.2, 6.2.1.3), encoded by k141_183_36281_34605 or k141_199_17642_19291.
- ATP + CoA + fa4 => PPi + AMP + Anteiso-C15:0 CoA in the cytosol. fatty-acid--CoA ligase (anteiso-C15:0) (EC 6.2.1.2, 6.2.1.3), encoded by k141_183_36281_34605 or k141_199_17642_19291.
- ATP + CoA + fa3 => PPi + AMP + Iso-C15:0 CoA in the cytosol. fatty-acid--CoA ligase (Iso-C15:0) (EC 6.2.1.2, 6.2.1.3), encoded by k141_183_36281_34605 or k141_199_17642_19291.
- ATP + CoA + fa6 => PPi + AMP + Iso-C16:0 CoA in the cytosol. fatty-acid--CoA ligase (Iso-C16:0) (EC 6.2.1.2, 6.2.1.3), encoded by k141_183_36281_34605 or k141_199_17642_19291.
- ATP + CoA + fa11 => PPi + AMP + Iso-C17:0 CoA in the cytosol. fatty-acid--CoA ligase (Iso-C17:0) (EC 6.2.1.2, 6.2.1.3), encoded by k141_183_36281_34605 or k141_199_17642_19291.
- ATP + CoA + Oleate => PPi + H+ + AMP + cis-octadec-9-enoyl-coa in the cytosol. acyl coa transferase (c18:1(c9)) (EC 6.2.1.2, 6.2.1.3), encoded by k141_183_36281_34605 or k141_199_17642_19291.
- H2O + Stearoyl-[acyl-carrier protein] => H+ + ACP + ocdca in the cytosol. RXN-9548 (EC 3.1.2.14), no gene assigned.